Core_model_1_0_0_alpha (Toepfer-Lab/C3-C4_spectrum): assimilatory sulfate reduction II
Organism: an organism or community that the file does not name
3 reactions.

reaction | equation | compartment | EC | gene rule | PMID
SULFATE-ADENYLYLTRANS-RXN:Sulfate adenylyltransferase | ATP + Sulfate + H+ => PPi + APS | plastid | 2.7.7.4 | - | -
1.8.4.9-RXN:Adenylyl-sulfate reductase (glutathione) | 2 GSH + APS => OXIDIZED-GLUTATHIONE + 2 H+ + Sulfite + AMP | plastid | 1.8.4.9 | - | -
SULFITE-REDUCTASE-FERREDOXIN-RXN:Sulfite reductase (ferredoxin) | 6 Reduced_ferredoxins + Sulfite + 8 H+ => 3 H2O + 6 Oxidized_ferredoxins + H2S | plastid | 1.8.7.1 | - | -